Folate biosynthesis - Citrobacter sp. Y3
KEGG pathway ciy00790
Organism: Citrobacter sp. Y3 (Prokaryotes > Bacteria > Enterobacteria > Citrobacter)
Genes are placed on KEGG's reference pathway by orthology. The organism may not use every step.
Only part of this genome's gene assignments is listed here.
Class: Metabolism > Metabolism of cofactors and vitamins

Tetrahydrofolate biosynthesis, GTP => THF (module M00126, complete in this genome)
Step 1: GTP => Formamidopyrimidine nucleoside triphosphate. GTP + H2O <=> Formamidopyrimidine nucleoside triphosphate (R00428, EC 3.5.4.16). Catalysed by GTP cyclohydrolase IA: folE (HAP28_16630).
Step 2: Formamidopyrimidine nucleoside triphosphate => 2,5-Diaminopyrimidine nucleoside triphosphate. Formamidopyrimidine nucleoside triphosphate + H2O <=> 2,5-Diaminopyrimidine nucleoside triphosphate + Formate (R05046, EC 3.5.4.16). Catalysed by GTP cyclohydrolase IA: folE.
Step 3: 2,5-Diaminopyrimidine nucleoside triphosphate <=> 2,5-Diamino-6-(5'-triphosphoryl-3',4'-trihydroxy-2'-oxopentyl)-amino-4-oxopyrimidine (R05048, EC 3.5.4.16). Catalysed by GTP cyclohydrolase IA: folE.
Step 4: 2,5-Diamino-6-(5'-triphosphoryl-3',4'-trihydroxy-2'-oxopentyl)-amino-4-oxopyrimidine => 7,8-Dihydroneopterin 3'-triphosphate. 7,8-Dihydroneopterin 3'-triphosphate + H2O <=> 2,5-Diamino-6-(5'-triphosphoryl-3',4'-trihydroxy-2'-oxopentyl)-amino-4-oxopyrimidine (R04639, EC 3.5.4.16). Catalysed by GTP cyclohydrolase IA: folE.
Step 5: 7,8-Dihydroneopterin 3'-triphosphate => Dihydroneopterin phosphate. 7,8-Dihydroneopterin 3'-triphosphate + H2O <=> Dihydroneopterin phosphate + Diphosphate (R04638, EC 3.6.1.67). Catalysed by dihydroneopterin triphosphate diphosphatase: nudB (HAP28_15210).
Step 6: Dihydroneopterin phosphate => 7,8-Dihydroneopterin. Reaction R04621.
Alternative to steps 5-6: 7,8-Dihydroneopterin 3'-triphosphate => 7,8-Dihydroneopterin. 7,8-Dihydroneopterin 3'-triphosphate + 3 H2O <=> 7,8-Dihydroneopterin + 3 Orthophosphate (R04620, EC 3.1.3.1). Catalysed by alkaline phosphatase: phoA (HAP28_06490).
Step 7: 7,8-Dihydroneopterin => 6-(Hydroxymethyl)-7,8-dihydropterin. 7,8-Dihydroneopterin <=> Glycolaldehyde + 6-(Hydroxymethyl)-7,8-dihydropterin (R03504, EC 4.1.2.25). Catalysed by 7,8-dihydroneopterin aldolase/epimerase/oxygenase: folB (HAP28_03805).
Step 8: 6-(Hydroxymethyl)-7,8-dihydropterin => 6-Hydroxymethyl-7,8-dihydropterin diphosphate. ATP + 6-(Hydroxymethyl)-7,8-dihydropterin <=> AMP + 6-Hydroxymethyl-7,8-dihydropterin diphosphate (R03503, EC 2.7.6.3). Catalysed by 2-amino-4-hydroxy-6-hydroxymethyldihydropteridine diphosphokinase: folK (HAP28_05685).
Step 9: From the product of step 7: 6-(Hydroxymethyl)-7,8-dihydropterin => Dihydropteroate. 6-(Hydroxymethyl)-7,8-dihydropterin + 4-Aminobenzoate <=> Dihydropteroate + H2O (R03066, EC 2.5.1.15). Catalysed by dihydropteroate synthase: folP (HAP28_02915).
Step 10: From the product of step 8: 6-Hydroxymethyl-7,8-dihydropterin diphosphate => Dihydropteroate. 6-Hydroxymethyl-7,8-dihydropterin diphosphate + 4-Aminobenzoate <=> Diphosphate + Dihydropteroate (R03067, EC 2.5.1.15). Catalysed by dihydropteroate synthase: folP.
Step 11: Dihydropteroate => Dihydrofolate. ATP + Dihydropteroate + L-Glutamate <=> ADP + Orthophosphate + Dihydrofolate (R02237, EC 6.3.2.12, 6.3.2.17). Catalysed by dihydrofolate synthase / folylpolyglutamate synthase: folC (HAP28_17410).
Step 12: Dihydrofolate <=> Tetrahydrofolate. Tetrahydrofolate + NAD+ <=> Dihydrofolate + NADH + H+ (R00936, EC 1.5.1.3). Catalysed by dihydrofolate reductase: folA (HAP28_05225); dihydromonapterin reductase / dihydrofolate reductase: folM (HAP28_11595). Alternatively: Tetrahydrofolate + NADP+ <=> Dihydrofolate + NADPH + H+ (R00939, EC 1.5.1.3). Catalysed by dihydrofolate reductase: folA; dihydromonapterin reductase / dihydrofolate reductase: folM.

PreQ1 biosynthesis, GTP => 7-Aminomethyl-7-deazaguanine (module M00988, complete in this genome)
Step 1: GTP => Formamidopyrimidine nucleoside triphosphate. Reaction R00428 (folE), as in step 1 of module M00126.
Step 2: Formamidopyrimidine nucleoside triphosphate => 2,5-Diaminopyrimidine nucleoside triphosphate. Reaction R05046 (folE), as in step 2 of module M00126.
Step 3: 2,5-Diaminopyrimidine nucleoside triphosphate => 2,5-Diamino-6-(5'-triphosphoryl-3',4'-trihydroxy-2'-oxopentyl)-amino-4-oxopyrimidine. Reaction R05048 (folE), as in step 3 of module M00126.
Step 4: 2,5-Diamino-6-(5'-triphosphoryl-3',4'-trihydroxy-2'-oxopentyl)-amino-4-oxopyrimidine => 7,8-Dihydroneopterin 3'-triphosphate. Reaction R04639 (folE), as in step 4 of module M00126.
Step 5: 7,8-Dihydroneopterin 3'-triphosphate => 6-Carboxy-5,6,7,8-tetrahydropterin. 7,8-Dihydroneopterin 3'-triphosphate + H2O <=> 6-Carboxy-5,6,7,8-tetrahydropterin + Acetaldehyde + Triphosphate (R09959, EC 4.1.2.50). Catalysed by 6-pyruvoyltetrahydropterin/6-carboxytetrahydropterin synthase: queD (HAP28_20220).
Step 6: 6-Carboxy-5,6,7,8-tetrahydropterin => 7-Carboxy-7-carbaguanine. 6-Carboxy-5,6,7,8-tetrahydropterin <=> 7-Carboxy-7-carbaguanine + Ammonia (R10002, EC 4.3.99.3). Catalysed by 7-carboxy-7-deazaguanine synthase: queE (HAP28_20225).
Step 7: 7-Carboxy-7-carbaguanine => 7-Cyano-7-carbaguanine. 2 ATP + Ammonia + 7-Carboxy-7-carbaguanine <=> 2 AMP + 2 Diphosphate + 7-Cyano-7-carbaguanine (R09978, EC 6.3.4.20). Catalysed by 7-cyano-7-deazaguanine synthase: queC (HAP28_06865).
Step 8: 7-Cyano-7-carbaguanine => 7-Aminomethyl-7-carbaguanine. 7-Aminomethyl-7-carbaguanine + 2 NADP+ <=> 7-Cyano-7-carbaguanine + 2 NADPH + 2 H+ (R07605, EC 1.7.1.13). Catalysed by 7-cyano-7-deazaguanine reductase: queF (HAP28_20330).

Molybdenum cofactor biosynthesis, GTP => molybdenum cofactor (module M00880, partly present)
Step 1: GTP => (8S)-3',8-Cyclo-7,8-dihydroguanosine 5'-triphosphate. GTP + S-Adenosyl-L-methionine + Reduced acceptor <=> (8S)-3',8-Cyclo-7,8-dihydroguanosine 5'-triphosphate + 5'-Deoxyadenosine + L-Methionine + Acceptor (R09394, EC 4.1.99.22). Catalysed by GTP 3',8-cyclase: moaA (HAP28_08540).
Step 2: (8S)-3',8-Cyclo-7,8-dihydroguanosine 5'-triphosphate => Precursor Z. (8S)-3',8-Cyclo-7,8-dihydroguanosine 5'-triphosphate + H2O <=> Precursor Z + Diphosphate (R11372, EC 4.6.1.17). Catalysed by cyclic pyranopterin monophosphate synthase: moaC (HAP28_08550).
Step 3: Precursor Z => Molybdopterin. Precursor Z + 2 Thiocarboxy-[sulfur-carrier protein] <=> Molybdopterin + 2 Sulfur-carrier protein (R09395, EC 2.8.1.12). Catalysed by molybdopterin synthase catalytic subunit: moaE (HAP28_08560).
Step 4: Molybdopterin => Adenylated molybdopterin. ATP + Molybdopterin <=> Diphosphate + Adenylated molybdopterin (R09726, EC 2.7.7.75). Catalysed by molybdopterin adenylyltransferase: moaB (HAP28_08545); molybdopterin adenylyltransferase: mog (HAP28_05000).
Step 5: Adenylated molybdopterin => Molybdoenzyme molybdenum cofactor. Reaction R09735.

Further reactions
GTP => 2,5-Diamino-6-(5-phospho-D-ribosylamino)pyrimidin-4(3H)-one. GTP + 4 H2O <=> Formate + 2,5-Diamino-6-(5-phospho-D-ribosylamino)pyrimidin-4(3H)-one + 2 Orthophosphate (R00425, EC 3.5.4.25). Catalysed by GTP cyclohydrolase II: ribA (HAP28_12940).
7,8-Dihydroneopterin 3'-triphosphate => 6-Pyruvoyltetrahydropterin. 7,8-Dihydroneopterin 3'-triphosphate <=> 6-Pyruvoyltetrahydropterin + Triphosphate (R04286, EC 4.2.3.12). Catalysed by 6-pyruvoyltetrahydropterin/6-carboxytetrahydropterin synthase: queD.
7,8-Dihydroneopterin 3'-triphosphate <=> 7,8-Dihydromonapterin 3'-triphosphate (R11082, EC 5.1.99.7). Catalysed by D-erythro-7,8-dihydroneopterin triphosphate epimerase: folX (HAP28_17345).
7,8-Dihydroneopterin => 7,8-Dihydroxanthopterin. 7,8-Dihydroneopterin + Oxygen <=> 7,8-Dihydroxanthopterin + Formate + Glycolaldehyde (R11037, EC 1.13.11.81). Catalysed by 7,8-dihydroneopterin aldolase/epimerase/oxygenase: folB.
7,8-Dihydroneopterin <=> 7,8-Dihydromonapterin (R11073, EC 5.1.99.8). Catalysed by 7,8-dihydroneopterin aldolase/epimerase/oxygenase: folB.
7,8-Dihydromonapterin => 5,6,7,8-Tetrahydromonapterin. 5,6,7,8-Tetrahydromonapterin + NADP+ <=> 7,8-Dihydromonapterin + NADPH + H+ (R11019, EC 1.5.1.50). Catalysed by dihydromonapterin reductase / dihydrofolate reductase: folM.
Dihydrofolate <=> Folate. Dihydrofolate + NAD+ <=> Folate + NADH + H+ (R02235, EC 1.5.1.3). Catalysed by dihydrofolate reductase: folA.
Folate => Tetrahydrofolate. Tetrahydrofolate + 2 NAD+ <=> Folate + 2 NADH + 2 H+ (R00937, EC 1.5.1.3). Catalysed by dihydrofolate reductase: folA.
Tetrahydrofolate <=> THF-L-glutamate. ATP + Tetrahydrofolate + L-Glutamate <=> ADP + Orthophosphate + THF-L-glutamate (R00942, EC 6.3.2.17). Catalysed by dihydrofolate synthase / folylpolyglutamate synthase: folC.
Folate => Tetrahydrofolate. Tetrahydrofolate + 2 NADP+ <=> Folate + 2 NADPH + 2 H+ (R00940, EC 1.5.1.3). Catalysed by dihydrofolate reductase: folA.
Dihydrofolate <=> Folate. Dihydrofolate + NADP+ <=> Folate + NADPH + H+ (R02236, EC 1.5.1.3). Catalysed by dihydrofolate reductase: folA.
7,8-Dihydrobiopterin => Tetrahydrobiopterin. Tetrahydrobiopterin + NADP+ <=> 7,8-Dihydrobiopterin + NADPH + H+ (R11765, EC 1.5.1.3). Catalysed by dihydrofolate reductase: folA.
Molybdoenzyme molybdenum cofactor => Guanylyl molybdenum cofactor. Molybdoenzyme molybdenum cofactor + GTP <=> Guanylyl molybdenum cofactor + Diphosphate (R11581, EC 2.7.7.77). Catalysed by molybdenum cofactor guanylyltransferase: mobA (HAP28_24585).
Molybdoenzyme molybdenum cofactor => Cytidylyl molybdenum cofactor. Molybdoenzyme molybdenum cofactor + CTP <=> Cytidylyl molybdenum cofactor + Diphosphate (R11582, EC 2.7.7.76). Catalysed by molybdenum cofactor cytidylyltransferase: mocA (HAP28_21085).
Chorismate => 4-Amino-4-deoxychorismate. Chorismate + L-Glutamine <=> 4-Amino-4-deoxychorismate + L-Glutamate (R01716, EC 2.6.1.85). Catalysed by para-aminobenzoate synthetase component II: pabA (HAP28_02070); para-aminobenzoate synthetase component I: pabB (HAP28_14940).
4-Amino-4-deoxychorismate => 4-Aminobenzoate. 4-Amino-4-deoxychorismate <=> 4-Aminobenzoate + Pyruvate (R05553, EC 4.1.3.38). Catalysed by 4-amino-4-deoxychorismate lyase: pabC (HAP28_10345).
THF-polyglutamate <=> THF-polyglutamate. ATP + THF-polyglutamate(n) + L-Glutamate <=> ADP + Orthophosphate + THF-polyglutamate(n+1) (R04241, EC 6.3.2.17). Catalysed by dihydrofolate synthase / folylpolyglutamate synthase: folC.

Modules complete in this genome
Tetrahydrofolate biosynthesis, GTP => THF (M00126)
PreQ1 biosynthesis, GTP => 7-Aminomethyl-7-deazaguanine (M00988)
